Pathway: RNA degradation - Synechocystis sp. LKSZ1
KEGG pathway syns03018
Organism: Synechocystis sp. LKSZ1 (Prokaryotes > Bacteria > Cyanobacteriota > Synechocystis)
The steps and any description are KEGG's general ones. This genome's genes are matched to them by orthology.
Only part of this genome's gene assignments is listed here.
Class: Genetic Information Processing > Folding, sorting and degradation

## Genes
  ppk (OLK001_22640): polyphosphate kinase [K00937; EC 2.7.4.1]
  dnaK (OLK001_00930): molecular chaperone DnaK [K04043]
  dnaK1 (OLK001_32440): molecular chaperone DnaK [K04043]
  dnaK2 (OLK001_32590): molecular chaperone DnaK [K04043]
  groEL-2 (OLK001_09550): chaperonin GroEL [K04077; EC 5.6.1.7]
  groEL1 (OLK001_29050): chaperonin GroEL [K04077; EC 5.6.1.7]
  crhR (OLK001_05690): ATP-dependent RNA helicase DeaD [K05592; EC 5.6.2.7]
  ppk2 (OLK001_19040): polyphosphate kinase [K22468; EC 2.7.4.34]
